A KEGG organism pathway
Organism: Akkermansia glycaniphila (Prokaryotes > Bacteria > Verrucomicrobiota > Akkermansia) (part 1 of 2)
Projected from a reference pathway through KEGG orthologs, so not all of it need apply to this organism.

[Reaction sequence 1]
(1) Pyruvate <=> (S)-2-Acetolactate. (S)-2-Acetolactate + CO2 <=> 2 Pyruvate (R00226, EC 2.2.1.6). Catalysed by acetolactate synthase I/II/III large subunit: PYTT_0619; acetolactate synthase I/III small subunit: PYTT_1547.
(2) (S)-2-Acetolactate <=> 3-Hydroxy-3-methyl-2-oxobutanoic acid (R05071, EC 1.1.1.86). Catalysed by ketol-acid reductoisomerase: PYTT_1540.
(3) 3-Hydroxy-3-methyl-2-oxobutanoic acid <=> (R)-2,3-Dihydroxy-3-methylbutanoate. (R)-2,3-Dihydroxy-3-methylbutanoate + NADP+ <=> 3-Hydroxy-3-methyl-2-oxobutanoic acid + NADPH + H+ (R04440, EC 1.1.1.86). Catalysed by ketol-acid reductoisomerase: PYTT_1540.
- Alternative to steps 2-3: (S)-2-Acetolactate => (R)-2,3-Dihydroxy-3-methylbutanoate. (R)-2,3-Dihydroxy-3-methylbutanoate + NADP+ <=> (S)-2-Acetolactate + NADPH + H+ (R04439, EC 1.1.1.86). Catalysed by ketol-acid reductoisomerase: PYTT_1540.
(4) (R)-2,3-Dihydroxy-3-methylbutanoate <=> 3-Methyl-2-oxobutanoic acid. (R)-2,3-Dihydroxy-3-methylbutanoate <=> 3-Methyl-2-oxobutanoic acid + H2O (R04441, EC 4.2.1.9). Catalysed by dihydroxy-acid dehydratase: PYTT_2448.
(5) 3-Methyl-2-oxobutanoic acid <=> L-Valine. L-Valine + 2-Oxoglutarate <=> 3-Methyl-2-oxobutanoic acid + L-Glutamate (R01214, EC 2.6.1.42). Catalysed by branched-chain amino acid aminotransferase: PYTT_2027.
(6) New starting compound: 2-Oxobutanoate <=> (S)-2-Aceto-2-hydroxybutanoate. Pyruvate + 2-Oxobutanoate <=> (S)-2-Aceto-2-hydroxybutanoate + CO2 (R08648, EC 2.2.1.6). Catalysed by acetolactate synthase I/II/III large subunit: PYTT_0619; acetolactate synthase I/III small subunit: PYTT_1547.
(7) (S)-2-Aceto-2-hydroxybutanoate <=> (R)-3-Hydroxy-3-methyl-2-oxopentanoate (R05069, EC 1.1.1.86). Catalysed by ketol-acid reductoisomerase: PYTT_1540.
(8) (R)-3-Hydroxy-3-methyl-2-oxopentanoate <=> (R)-2,3-Dihydroxy-3-methylpentanoate. (R)-2,3-Dihydroxy-3-methylpentanoate + NADP+ <=> (R)-3-Hydroxy-3-methyl-2-oxopentanoate + NADPH + H+ (R05068, EC 1.1.1.86). Catalysed by ketol-acid reductoisomerase: PYTT_1540.
(9) (R)-2,3-Dihydroxy-3-methylpentanoate <=> (S)-3-Methyl-2-oxopentanoic acid. (R)-2,3-Dihydroxy-3-methylpentanoate <=> (S)-3-Methyl-2-oxopentanoic acid + H2O (R05070, EC 4.2.1.9). Catalysed by dihydroxy-acid dehydratase: PYTT_2448.
(10) (S)-3-Methyl-2-oxopentanoic acid <=> L-Isoleucine. L-Isoleucine + 2-Oxoglutarate <=> (S)-3-Methyl-2-oxopentanoic acid + L-Glutamate (R02199, EC 2.6.1.42). Catalysed by branched-chain amino acid aminotransferase: PYTT_2027.

[Reaction sequence 2]
(1) L-Aspartate <=> 4-Phospho-L-aspartate. ATP + L-Aspartate <=> ADP + 4-Phospho-L-aspartate (R00480, EC 2.7.2.4). Catalysed by aspartate kinase: PYTT_0085.
(2) 4-Phospho-L-aspartate <=> L-Aspartate 4-semialdehyde. L-Aspartate 4-semialdehyde + Orthophosphate + NADP+ <=> 4-Phospho-L-aspartate + NADPH + H+ (R02291, EC 1.2.1.11). Catalysed by aspartate-semialdehyde dehydrogenase: PYTT_0030.
(3) L-Aspartate 4-semialdehyde <=> (2S,4S)-4-Hydroxy-2,3,4,5-tetrahydrodipicolinate. L-Aspartate 4-semialdehyde + Pyruvate <=> (2S,4S)-4-Hydroxy-2,3,4,5-tetrahydrodipicolinate + H2O (R10147, EC 4.3.3.7). Catalysed by 4-hydroxy-tetrahydrodipicolinate synthase: PYTT_0125.
(4) (2S,4S)-4-Hydroxy-2,3,4,5-tetrahydrodipicolinate <=> 2,3,4,5-Tetrahydrodipicolinate. 2,3,4,5-Tetrahydrodipicolinate + NAD+ + H2O <=> (2S,4S)-4-Hydroxy-2,3,4,5-tetrahydrodipicolinate + NADH + H+ (R04198, EC 1.17.1.8). Catalysed by 4-hydroxy-tetrahydrodipicolinate reductase: PYTT_0126. Alternatively: 2,3,4,5-Tetrahydrodipicolinate + NADP+ + H2O <=> (2S,4S)-4-Hydroxy-2,3,4,5-tetrahydrodipicolinate + NADPH + H+ (R04199, EC 1.17.1.8). Catalysed by 4-hydroxy-tetrahydrodipicolinate reductase: PYTT_0126.
(5) 2,3,4,5-Tetrahydrodipicolinate <=> LL-2,6-Diaminoheptanedioate. LL-2,6-Diaminoheptanedioate + 2-Oxoglutarate <=> 2,3,4,5-Tetrahydrodipicolinate + L-Glutamate + H2O (R07613, EC 2.6.1.83). Catalysed by LL-diaminopimelate aminotransferase: PYTT_2330.
(6) LL-2,6-Diaminoheptanedioate <=> meso-2,6-Diaminoheptanedioate (R02735, EC 5.1.1.7). Catalysed by diaminopimelate epimerase: PYTT_0180.
(7) meso-2,6-Diaminoheptanedioate <=> L-Lysine. meso-2,6-Diaminoheptanedioate <=> L-Lysine + CO2 (R00451, EC 4.1.1.20). Catalysed by diaminopimelate decarboxylase: PYTT_1821.

[Reaction sequence 3]
(1) Chorismate <=> Anthranilate. Chorismate + Ammonia <=> Anthranilate + Pyruvate + H2O (R00985, EC 4.1.3.27). Catalysed by anthranilate synthase component I: PYTT_1624; anthranilate synthase/phosphoribosyltransferase: PYTT_1625. Alternatively: Chorismate + L-Glutamine <=> Anthranilate + Pyruvate + L-Glutamate (R00986, EC 4.1.3.27). Catalysed by anthranilate synthase component I: PYTT_1624; anthranilate synthase/phosphoribosyltransferase: PYTT_1625.
(2) Anthranilate <=> N-(5-Phospho-D-ribosyl)anthranilate. N-(5-Phospho-D-ribosyl)anthranilate + Diphosphate <=> Anthranilate + 5-Phospho-alpha-D-ribose 1-diphosphate (R01073, EC 2.4.2.18). Catalysed by anthranilate synthase/phosphoribosyltransferase: PYTT_1625.
(3) N-(5-Phospho-D-ribosyl)anthranilate <=> 1-(2-Carboxyphenylamino)-1-deoxy-D-ribulose 5-phosphate (R03509, EC 5.3.1.24). Catalysed by phosphoribosylanthranilate isomerase: PYTT_1627.
(4) 1-(2-Carboxyphenylamino)-1-deoxy-D-ribulose 5-phosphate <=> Indoleglycerol phosphate. 1-(2-Carboxyphenylamino)-1-deoxy-D-ribulose 5-phosphate <=> Indoleglycerol phosphate + CO2 + H2O (R03508, EC 4.1.1.48). Catalysed by indole-3-glycerol phosphate synthase: PYTT_1626.
(5) Indoleglycerol phosphate <=> L-Tryptophan. L-Serine + Indoleglycerol phosphate <=> L-Tryptophan + D-Glyceraldehyde 3-phosphate + H2O (R02722, EC 4.2.1.20). Catalysed by tryptophan synthase alpha chain: PYTT_1629; tryptophan synthase beta chain: PYTT_1628; tryptophan synthase beta chain: PYTT_2264.

[Reaction sequence 4]
(1) L-Valine <=> 3-Methyl-2-oxobutanoic acid. Reaction R01214 (PYTT_2027), as in step 5 of reaction sequence 1.
(2) 3-Methyl-2-oxobutanoic acid <=> 2-Dehydropantoate. 5,10-Methylenetetrahydrofolate + 3-Methyl-2-oxobutanoic acid + H2O <=> Tetrahydrofolate + 2-Dehydropantoate (R01226, EC 2.1.2.11). Catalysed by 3-methyl-2-oxobutanoate hydroxymethyltransferase: PYTT_0128.
(3) 2-Dehydropantoate <=> (R)-Pantoate. (R)-Pantoate + NADP+ <=> 2-Dehydropantoate + NADPH + H+ (R02472, EC 1.1.1.169). Catalysed by 2-dehydropantoate 2-reductase: PYTT_0149.
(4) New starting compound: L-Aspartate <=> beta-Alanine. L-Aspartate <=> beta-Alanine + CO2 (R00489, EC 4.1.1.11, 4.1.1.15). Catalysed by aspartate 1-decarboxylase: PYTT_1407; glutamate decarboxylase: PYTT_2046.
(5) (R)-Pantoate + beta-Alanine <=> Pantothenate. ATP + (R)-Pantoate + beta-Alanine <=> AMP + Diphosphate + Pantothenate (R02473, EC 6.3.2.1). Catalysed by pantoate--beta-alanine ligase: PYTT_1246.

[Reaction sequence 5]
(1) 3-Methyl-2-oxobutanoic acid + Acetyl-CoA <=> alpha-Isopropylmalate. alpha-Isopropylmalate + CoA <=> Acetyl-CoA + 3-Methyl-2-oxobutanoic acid + H2O (R01213, EC 2.3.3.13). Catalysed by 2-isopropylmalate synthase: PYTT_0689, PYTT_2364.
(2) alpha-Isopropylmalate <=> (2R,3S)-3-Isopropylmalate. alpha-Isopropylmalate <=> 2-Isopropylmaleate + H2O (R03968, EC 4.2.1.33). Catalysed by 3-isopropylmalate/(R)-2-methylmalate dehydratase large subunit: PYTT_1825; 3-isopropylmalate/(R)-2-methylmalate dehydratase small subunit: PYTT_1824. Then: (2R,3S)-3-Isopropylmalate <=> 2-Isopropylmaleate + H2O (R04001, EC 4.2.1.33). Catalysed by 3-isopropylmalate/(R)-2-methylmalate dehydratase large subunit: PYTT_1825; 3-isopropylmalate/(R)-2-methylmalate dehydratase small subunit: PYTT_1824.
(3) (2R,3S)-3-Isopropylmalate => 4-Methyl-2-oxopentanoate. (2R,3S)-3-Isopropylmalate + NAD+ <=> (2S)-2-Isopropyl-3-oxosuccinate + NADH + H+ (R04426, EC 1.1.1.85). Catalysed by 3-isopropylmalate dehydrogenase: PYTT_1326. Then: 4-Methyl-2-oxopentanoate + CO2 <=> (2S)-2-Isopropyl-3-oxosuccinate (R01652). Non-enzymatic.

[Reaction sequence 6]
(1) L-Serine <=> O-Acetyl-L-serine. L-Serine + Acetyl-CoA <=> O-Acetyl-L-serine + CoA (R00586, EC 2.3.1.30). Catalysed by serine O-acetyltransferase: PYTT_1151.
(2) O-Acetyl-L-serine + Hydrogen sulfide <=> L-Cysteine. O-Acetyl-L-serine + Hydrogen sulfide <=> L-Cysteine + Acetate (R00897, EC 2.5.1.47). Catalysed by cysteine synthase: PYTT_1404.

[Reaction sequence 7 (genes listed for only part of it)]
(1) 5-Phospho-alpha-D-ribose 1-diphosphate <=> 1-(5-Phospho-D-ribosyl)-ATP. 1-(5-Phospho-D-ribosyl)-ATP + Diphosphate <=> ATP + 5-Phospho-alpha-D-ribose 1-diphosphate (R01071, EC 2.4.2.17). Catalysed by ATP phosphoribosyltransferase: PYTT_0785.
(2) 1-(5-Phospho-D-ribosyl)-ATP <=> Phosphoribosyl-AMP. Reaction R04035. No gene is listed for this step.
(3) Phosphoribosyl-AMP <=> 5-(5-Phospho-D-ribosylaminoformimino)-1-(5-phosphoribosyl)-imidazole-4-carboxamide. Phosphoribosyl-AMP + H2O <=> 5-(5-Phospho-D-ribosylaminoformimino)-1-(5-phosphoribosyl)-imidazole-4-carboxamide (R04037, EC 3.5.4.19). Catalysed by phosphoribosyl-AMP cyclohydrolase: PYTT_0020.
(4) 5-(5-Phospho-D-ribosylaminoformimino)-1-(5-phosphoribosyl)-imidazole-4-carboxamide <=> N-(5'-Phospho-D-1'-ribulosylformimino)-5-amino-1-(5''-phospho-D-ribosyl)-4-imidazolecarboxamide (R04640, EC 5.3.1.16). Catalysed by phosphoribosylformimino-5-aminoimidazole carboxamide ribotide isomerase: PYTT_1678.
(5) N-(5'-Phospho-D-1'-ribulosylformimino)-5-amino-1-(5''-phospho-D-ribosyl)-4-imidazolecarboxamide <=> D-erythro-1-(Imidazol-4-yl)glycerol 3-phosphate. N-(5'-Phospho-D-1'-ribulosylformimino)-5-amino-1-(5''-phospho-D-ribosyl)-4-imidazolecarboxamide + L-Glutamine <=> D-erythro-1-(Imidazol-4-yl)glycerol 3-phosphate + 1-(5'-Phosphoribosyl)-5-amino-4-imidazolecarboxamide + L-Glutamate (R04558, EC 4.3.2.10). Catalysed by imidazole glycerol-phosphate synthase subunit HisF: PYTT_1482; imidazole glycerol-phosphate synthase subunit HisH: PYTT_0262.
(6) D-erythro-1-(Imidazol-4-yl)glycerol 3-phosphate <=> 3-(Imidazol-4-yl)-2-oxopropyl phosphate. D-erythro-1-(Imidazol-4-yl)glycerol 3-phosphate <=> 3-(Imidazol-4-yl)-2-oxopropyl phosphate + H2O (R03457, EC 4.2.1.19). Catalysed by imidazoleglycerol-phosphate dehydratase: PYTT_0261.
(7) 3-(Imidazol-4-yl)-2-oxopropyl phosphate <=> L-Histidinol phosphate. L-Histidinol phosphate + 2-Oxoglutarate <=> 3-(Imidazol-4-yl)-2-oxopropyl phosphate + L-Glutamate (R03243, EC 2.6.1.9). Catalysed by histidinol-phosphate aminotransferase: PYTT_1898.
(8) L-Histidinol phosphate <=> L-Histidinol. L-Histidinol phosphate + H2O <=> L-Histidinol + Orthophosphate (R03013, EC 3.1.3.15). Catalysed by histidinol-phosphatase (PHP family): PYTT_2132.
(9) L-Histidinol <=> L-Histidinal. L-Histidinol + NAD+ <=> L-Histidinal + NADH + H+ (R03012, EC 1.1.1.23). Catalysed by histidinol dehydrogenase: PYTT_1274.
(10) L-Histidinal <=> L-Histidine. L-Histidinal + H2O + NAD+ <=> L-Histidine + NADH + H+ (R01163, EC 1.1.1.23). Catalysed by histidinol dehydrogenase: PYTT_1274.

[Reaction sequence 8 (genes listed for only part of it)]
(1) GTP <=> 2,5-Diamino-6-(5-phospho-D-ribosylamino)pyrimidin-4(3H)-one. GTP + 4 H2O <=> Formate + 2,5-Diamino-6-(5-phospho-D-ribosylamino)pyrimidin-4(3H)-one + 2 Orthophosphate (R00425, EC 3.5.4.25). Catalysed by 3,4-dihydroxy 2-butanone 4-phosphate synthase / GTP cyclohydrolase II: PYTT_0249.
(2) 2,5-Diamino-6-(5-phospho-D-ribosylamino)pyrimidin-4(3H)-one <=> 5-Amino-6-(5'-phosphoribosylamino)uracil. 2,5-Diamino-6-(5-phospho-D-ribosylamino)pyrimidin-4(3H)-one + H2O <=> 5-Amino-6-(5'-phosphoribosylamino)uracil + Ammonia (R03459, EC 3.5.4.26). Catalysed by diaminohydroxyphosphoribosylaminopyrimidine deaminase / 5-amino-6-(5-phosphoribosylamino)uracil reductase: PYTT_1212.
(3) 5-Amino-6-(5'-phosphoribosylamino)uracil <=> 5-Amino-6-(5'-phospho-D-ribitylamino)uracil. 5-Amino-6-(5'-phospho-D-ribitylamino)uracil + NADP+ <=> 5-Amino-6-(5'-phosphoribosylamino)uracil + NADPH + H+ (R03458, EC 1.1.1.193). Catalysed by diaminohydroxyphosphoribosylaminopyrimidine deaminase / 5-amino-6-(5-phosphoribosylamino)uracil reductase: PYTT_1212.
(4) 5-Amino-6-(5'-phospho-D-ribitylamino)uracil <=> 5-Amino-6-(1-D-ribitylamino)uracil. Reaction R07280. No gene is listed for this step.
(5) New starting compound: D-Ribulose 5-phosphate <=> L-3,4-Dihydroxybutan-2-one 4-phosphate. D-Ribulose 5-phosphate <=> L-3,4-Dihydroxybutan-2-one 4-phosphate + Formate (R07281, EC 4.1.99.12). Catalysed by 3,4-dihydroxy 2-butanone 4-phosphate synthase / GTP cyclohydrolase II: PYTT_0249.
(6) 5-Amino-6-(1-D-ribitylamino)uracil + L-3,4-Dihydroxybutan-2-one 4-phosphate <=> 6,7-Dimethyl-8-(D-ribityl)lumazine. 5-Amino-6-(1-D-ribitylamino)uracil + L-3,4-Dihydroxybutan-2-one 4-phosphate <=> 6,7-Dimethyl-8-(D-ribityl)lumazine + 2 H2O + Orthophosphate (R04457, EC 2.5.1.78). Catalysed by 6,7-dimethyl-8-ribityllumazine synthase: PYTT_0380.
(7) 6,7-Dimethyl-8-(D-ribityl)lumazine <=> Riboflavin. 2 6,7-Dimethyl-8-(D-ribityl)lumazine <=> Riboflavin + 5-Amino-6-(1-D-ribitylamino)uracil (R00066, EC 2.5.1.9). Catalysed by riboflavin synthase: PYTT_0470.
(8) Riboflavin <=> FMN. ATP + Riboflavin <=> ADP + FMN (R00549, EC 2.7.1.26). Catalysed by riboflavin kinase / FMN adenylyltransferase: PYTT_1071.
(9) FMN <=> FAD. ATP + FMN <=> Diphosphate + FAD (R00161, EC 2.7.7.2). Catalysed by riboflavin kinase / FMN adenylyltransferase: PYTT_1071.

[Reaction sequence 9 (genes listed for only part of it)]
(1) D-Glyceraldehyde 3-phosphate + Pyruvate <=> 1-Deoxy-D-xylulose 5-phosphate. Pyruvate + D-Glyceraldehyde 3-phosphate <=> 1-Deoxy-D-xylulose 5-phosphate + CO2 (R05636, EC 2.2.1.7). Catalysed by 1-deoxy-D-xylulose-5-phosphate synthase: PYTT_0419.
(2) 1-Deoxy-D-xylulose 5-phosphate <=> 2-C-Methyl-D-erythritol 4-phosphate. 2-C-Methyl-D-erythritol 4-phosphate + NADP+ <=> 1-Deoxy-D-xylulose 5-phosphate + NADPH + H+ (R05688, EC 1.1.1.267). Catalysed by 1-deoxy-D-xylulose-5-phosphate reductoisomerase: PYTT_0570.
(3) 2-C-Methyl-D-erythritol 4-phosphate <=> 4-(Cytidine 5'-diphospho)-2-C-methyl-D-erythritol. 2-C-Methyl-D-erythritol 4-phosphate + CTP <=> 4-(Cytidine 5'-diphospho)-2-C-methyl-D-erythritol + Diphosphate (R05633, EC 2.7.7.60). Catalysed by 2-C-methyl-D-erythritol 4-phosphate cytidylyltransferase: PYTT_0644.
(4) 4-(Cytidine 5'-diphospho)-2-C-methyl-D-erythritol <=> 2-Phospho-4-(cytidine 5'-diphospho)-2-C-methyl-D-erythritol. 4-(Cytidine 5'-diphospho)-2-C-methyl-D-erythritol + ATP <=> 2-Phospho-4-(cytidine 5'-diphospho)-2-C-methyl-D-erythritol + ADP (R05634, EC 2.7.1.148). Catalysed by 4-diphosphocytidyl-2-C-methyl-D-erythritol kinase: PYTT_1264.
(5) 2-Phospho-4-(cytidine 5'-diphospho)-2-C-methyl-D-erythritol <=> 2-C-Methyl-D-erythritol 2,4-cyclodiphosphate. 2-Phospho-4-(cytidine 5'-diphospho)-2-C-methyl-D-erythritol <=> 2-C-Methyl-D-erythritol 2,4-cyclodiphosphate + CMP (R05637, EC 4.6.1.12). Catalysed by 2-C-methyl-D-erythritol 2,4-cyclodiphosphate synthase: PYTT_2473.
(6) 2-C-Methyl-D-erythritol 2,4-cyclodiphosphate <=> 1-Hydroxy-2-methyl-2-butenyl 4-diphosphate. 2-C-Methyl-D-erythritol 2,4-cyclodiphosphate + 2 Reduced ferredoxin <=> 1-Hydroxy-2-methyl-2-butenyl 4-diphosphate + H2O + 2 Oxidized ferredoxin (R08689, EC 1.17.7.1). Catalysed by (E)-4-hydroxy-3-methylbut-2-enyl-diphosphate synthase: PYTT_1759. Alternatively: 1-Hydroxy-2-methyl-2-butenyl 4-diphosphate + H2O + Oxidized flavodoxin <=> 2-C-Methyl-D-erythritol 2,4-cyclodiphosphate + Reduced flavodoxin (R10859, EC 1.17.7.3). Catalysed by (E)-4-hydroxy-3-methylbut-2-enyl-diphosphate synthase: PYTT_1759.
(7) 1-Hydroxy-2-methyl-2-butenyl 4-diphosphate <=> Isopentenyl diphosphate. 1-Hydroxy-2-methyl-2-butenyl 4-diphosphate + 2 Reduced ferredoxin + 2 H+ <=> Isopentenyl diphosphate + 2 Oxidized ferredoxin + H2O (R05884, EC 1.17.7.4). Catalysed by 4-hydroxy-3-methylbut-2-en-1-yl diphosphate reductase: PYTT_1505.
(8) Isopentenyl diphosphate <=> Dimethylallyl diphosphate. Reaction R01123. No gene is listed for this step.

[Reaction sequence 10 (genes listed for only part of it)]
(1) Chorismate <=> Isochorismate. Reaction R01717. No gene is listed for this step.
(2) Isochorismate <=> 2-Succinyl-5-enolpyruvyl-6-hydroxy-3-cyclohexene-1-carboxylate. Isochorismate + 2-Oxoglutarate <=> 2-Succinyl-5-enolpyruvyl-6-hydroxy-3-cyclohexene-1-carboxylate + CO2 (R08165, EC 2.2.1.9). Catalysed by 2-succinyl-5-enolpyruvyl-6-hydroxy-3-cyclohexene-1-carboxylate synthase: PYTT_1926.
(3) 2-Succinyl-5-enolpyruvyl-6-hydroxy-3-cyclohexene-1-carboxylate <=> (1R,6R)-6-Hydroxy-2-succinylcyclohexa-2,4-diene-1-carboxylate. 2-Succinyl-5-enolpyruvyl-6-hydroxy-3-cyclohexene-1-carboxylate <=> (1R,6R)-6-Hydroxy-2-succinylcyclohexa-2,4-diene-1-carboxylate + Pyruvate (R08166, EC 4.2.99.20). Catalysed by 2-succinyl-6-hydroxy-2,4-cyclohexadiene-1-carboxylate synthase: PYTT_0708.
(4) (1R,6R)-6-Hydroxy-2-succinylcyclohexa-2,4-diene-1-carboxylate <=> 2-Succinylbenzoate. 2-Succinylbenzoate + H2O <=> (1R,6R)-6-Hydroxy-2-succinylcyclohexa-2,4-diene-1-carboxylate (R04031, EC 4.2.1.113). Catalysed by o-succinylbenzoate synthase: PYTT_1826.
(5) 2-Succinylbenzoate <=> 2-Succinylbenzoyl-CoA. ATP + 2-Succinylbenzoate + CoA <=> AMP + Diphosphate + 2-Succinylbenzoyl-CoA (R04030, EC 6.2.1.26). Catalysed by o-succinylbenzoate---CoA ligase: PYTT_1262.
(6) 2-Succinylbenzoyl-CoA <=> 1,4-Dihydroxy-2-naphthoyl-CoA. 2-Succinylbenzoyl-CoA <=> 1,4-Dihydroxy-2-naphthoyl-CoA + H2O (R07263, EC 4.1.3.36). Catalysed by naphthoate synthase: PYTT_0204.
(7) 1,4-Dihydroxy-2-naphthoyl-CoA <=> 1,4-Dihydroxy-2-naphthoate. Reaction R07262. No gene is listed for this step.
(8) 1,4-Dihydroxy-2-naphthoate + all-trans-Polyprenyl diphosphate <=> Demethylmenaquinol. all-trans-Polyprenyl diphosphate + 1,4-Dihydroxy-2-naphthoate <=> Demethylmenaquinol + Diphosphate + CO2 (R10757, EC 2.5.1.74). Catalysed by 1,4-dihydroxy-2-naphthoate polyprenyltransferase: PYTT_0395.
(9) Demethylmenaquinol <=> Menaquinol. Demethylmenaquinol + S-Adenosyl-L-methionine <=> Menaquinol + S-Adenosyl-L-homocysteine (R09736, EC 2.1.1.163). Catalysed by demethylmenaquinone methyltransferase / 2-methoxy-6-polyprenyl-1,4-benzoquinol methylase: PYTT_0562.

[Reaction sequence 11 (genes listed for only part of it)]
(1) Phosphoenolpyruvate + D-Erythrose 4-phosphate <=> 2-Dehydro-3-deoxy-D-arabino-heptonate 7-phosphate. Phosphoenolpyruvate + D-Erythrose 4-phosphate + H2O <=> 2-Dehydro-3-deoxy-D-arabino-heptonate 7-phosphate + Orthophosphate (R01826, EC 2.5.1.54). Catalysed by 3-deoxy-7-phosphoheptulonate synthase: PYTT_0506.
(2) 2-Dehydro-3-deoxy-D-arabino-heptonate 7-phosphate <=> 3-Dehydroquinate. 2-Dehydro-3-deoxy-D-arabino-heptonate 7-phosphate <=> 3-Dehydroquinate + Orthophosphate (R03083, EC 4.2.3.4). Catalysed by 3-dehydroquinate synthase: PYTT_1281.
(3) 3-Dehydroquinate <=> 3-Dehydroshikimate. 3-Dehydroquinate <=> 3-Dehydroshikimate + H2O (R03084, EC 4.2.1.10). Catalysed by 3-dehydroquinate dehydratase I: PYTT_0155.
(4) 3-Dehydroshikimate <=> Shikimate. Reaction R02413. No gene is listed for this step.
(5) Shikimate <=> Shikimate 3-phosphate. ATP + Shikimate <=> ADP + Shikimate 3-phosphate (R02412, EC 2.7.1.71). Catalysed by shikimate kinase: PYTT_0181.
(6) Shikimate 3-phosphate <=> 5-O-(1-Carboxyvinyl)-3-phosphoshikimate. Phosphoenolpyruvate + Shikimate 3-phosphate <=> Orthophosphate + 5-O-(1-Carboxyvinyl)-3-phosphoshikimate (R03460, EC 2.5.1.19). Catalysed by 3-phosphoshikimate 1-carboxyvinyltransferase: PYTT_0527.
(7) 5-O-(1-Carboxyvinyl)-3-phosphoshikimate <=> Chorismate. 5-O-(1-Carboxyvinyl)-3-phosphoshikimate <=> Chorismate + Orthophosphate (R01714, EC 4.2.3.5). Catalysed by chorismate synthase: PYTT_1811.

[Reaction sequence 12 (genes listed for only part of it)]
(1) L-Glutamate <=> L-Glutamyl-tRNA(Glu). tRNA(Glu) + L-Glutamate + ATP <=> L-Glutamyl-tRNA(Glu) + Diphosphate + AMP (R05578, EC 6.1.1.17, 6.1.1.24). Catalysed by glutamyl-tRNA synthetase: PYTT_2081.
(2) L-Glutamyl-tRNA(Glu) <=> (S)-4-Amino-5-oxopentanoate. L-Glutamyl-tRNA(Glu) + NADPH + H+ <=> (S)-4-Amino-5-oxopentanoate + tRNA(Glu) + NADP+ (R04109, EC 1.2.1.70). Catalysed by glutamyl-tRNA reductase: PYTT_1591.
(3) (S)-4-Amino-5-oxopentanoate <=> 5-Aminolevulinate. 5-Aminolevulinate <=> (S)-4-Amino-5-oxopentanoate (R02272, EC 5.4.3.8). Catalysed by glutamate-1-semialdehyde 2,1-aminomutase: PYTT_0641.
(4) 5-Aminolevulinate <=> Porphobilinogen. 2 5-Aminolevulinate <=> Porphobilinogen + 2 H2O (R00036, EC 4.2.1.24). Catalysed by porphobilinogen synthase: PYTT_2024.
(5) Porphobilinogen <=> Hydroxymethylbilane. 4 Porphobilinogen + H2O <=> Hydroxymethylbilane + 4 Ammonia (R00084, EC 2.5.1.61). Catalysed by hydroxymethylbilane synthase: PYTT_1590.
(6) Hydroxymethylbilane <=> Uroporphyrinogen III. Hydroxymethylbilane <=> Uroporphyrinogen III + H2O (R03165, EC 4.2.1.75). Catalysed by uroporphyrinogen III methyltransferase / synthase: PYTT_1222.
(7) Uroporphyrinogen III <=> Coproporphyrinogen III. Reaction R03197. No gene is listed for this step.
(8) Coproporphyrinogen III <=> Protoporphyrinogen IX. Reaction R03220 or R06895. No gene is listed for this step.
(9) Protoporphyrinogen IX => Protoporphyrin. Reaction R03222 or R09489 or R12605. No gene is listed for this step.
(10) Protoporphyrin <=> Heme. Reaction R00310. No gene is listed for this step.

[Reaction sequence 13 (genes listed for only part of it)]
(1) Ammonia <=> L-Glutamine. ATP + L-Glutamate + Ammonia <=> ADP + Orthophosphate + L-Glutamine (R00253, EC 6.3.1.2). Catalysed by glutamine synthetase: PYTT_0047.
(2) L-Glutamine <=> Carbamoyl phosphate. 2 ATP + L-Glutamine + HCO3- + H2O <=> 2 ADP + Orthophosphate + L-Glutamate + Carbamoyl phosphate (R00575, EC 6.3.5.5). Catalysed by carbamoyl-phosphate synthase large subunit: PYTT_1500, PYTT_1806; carbamoyl-phosphate synthase small subunit: PYTT_1799.
(3) Carbamoyl phosphate <=> L-Citrulline. Carbamoyl phosphate + L-Ornithine <=> Orthophosphate + L-Citrulline (R01398, EC 2.1.3.3). Catalysed by ornithine carbamoyltransferase: PYTT_0712.
(4) L-Citrulline <=> N-(L-Arginino)succinate. ATP + L-Citrulline + L-Aspartate <=> AMP + Diphosphate + N-(L-Arginino)succinate (R01954, EC 6.3.4.5). Catalysed by argininosuccinate synthase: PYTT_0429.
(5) N-(L-Arginino)succinate <=> L-Arginine. N-(L-Arginino)succinate <=> Fumarate + L-Arginine (R01086, EC 4.3.2.1). Catalysed by argininosuccinate lyase: PYTT_2258.
(6) L-Arginine <=> CO2 + Ammonia. Reaction R13308. No gene is listed for this step.

[Reaction sequence 14 (genes listed for only part of it)]
(1) Acetyl-CoA + Oxaloacetate <=> Citrate. Citrate + CoA <=> Acetyl-CoA + H2O + Oxaloacetate (R00351, EC 2.3.3.1, 2.3.3.5). Catalysed by citrate synthase: PYTT_0378.
(2) Citrate <=> cis-Aconitate. Citrate <=> cis-Aconitate + H2O (R01325, EC 4.2.1.3). Catalysed by aconitate hydratase: PYTT_1197.
(3) cis-Aconitate <=> Isocitrate. Isocitrate <=> cis-Aconitate + H2O (R01900, EC 4.2.1.3). Catalysed by aconitate hydratase: PYTT_1197.
(4) Isocitrate <=> Glyoxylate. Reaction R00479. No gene is listed for this step.
(5) Acetyl-CoA + Glyoxylate => (S)-Malate. Reaction R00472 or R00473 then R10612. No gene is listed for this step.
(6) (S)-Malate <=> Oxaloacetate. (S)-Malate + NAD+ <=> Oxaloacetate + NADH + H+ (R00342, EC 1.1.1.37). Catalysed by malate dehydrogenase: PYTT_0984.

[Reaction sequence 15 (genes listed for only part of it)]
(1) L-Aspartate <=> 4-Phospho-L-aspartate. Reaction R00480 (PYTT_0085), as in step 1 of reaction sequence 2.
(2) 4-Phospho-L-aspartate <=> L-Aspartate 4-semialdehyde. Reaction R02291 (PYTT_0030), as in step 2 of reaction sequence 2.
(3) L-Aspartate 4-semialdehyde <=> L-Homoserine. L-Homoserine + NAD+ <=> L-Aspartate 4-semialdehyde + NADH + H+ (R01773, EC 1.1.1.3). Catalysed by homoserine dehydrogenase: PYTT_0084. Alternatively: L-Homoserine + NADP+ <=> L-Aspartate 4-semialdehyde + NADPH + H+ (R01775, EC 1.1.1.3). Catalysed by homoserine dehydrogenase: PYTT_0084.
(4) L-Homoserine <=> O-Phospho-L-homoserine. Reaction R01771. No gene is listed for this step.
(5) O-Phospho-L-homoserine <=> L-Threonine. Reaction R01466. No gene is listed for this step.

[Reaction sequence 16]
(1) Dimethylallyl diphosphate + Isopentenyl diphosphate <=> Geranyl diphosphate. Dimethylallyl diphosphate + Isopentenyl diphosphate <=> Diphosphate + Geranyl diphosphate (R01658, EC 2.5.1.1). Catalysed by geranylgeranyl diphosphate synthase, type II: PYTT_0031.
(2) Geranyl diphosphate + Isopentenyl diphosphate <=> trans,trans-Farnesyl diphosphate. Geranyl diphosphate + Isopentenyl diphosphate <=> Diphosphate + trans,trans-Farnesyl diphosphate (R02003, EC 2.5.1.10). Catalysed by geranylgeranyl diphosphate synthase, type II: PYTT_0031.
(3) trans,trans-Farnesyl diphosphate + Isopentenyl diphosphate <=> Geranylgeranyl diphosphate. trans,trans-Farnesyl diphosphate + Isopentenyl diphosphate <=> Diphosphate + Geranylgeranyl diphosphate (R02061, EC 2.5.1.29). Catalysed by geranylgeranyl diphosphate synthase, type II: PYTT_0031.

[Reaction sequence 17 (genes listed for only part of it)]
(1) Chorismate <=> Prephenate (R01715, EC 5.4.99.5). Catalysed by chorismate mutase / prephenate dehydratase: PYTT_0315.
(2) Prephenate <=> L-Arogenate. Reaction R01731. No gene is listed for this step.
(3) L-Arogenate <=> L-Tyrosine. L-Arogenate + NAD+ <=> L-Tyrosine + CO2 + NADH + H+ (R00732, EC 1.3.1.43). Catalysed by cyclohexadieny/prephenate dehydrogenase: PYTT_1757.

[Reaction sequence 18 (genes listed for only part of it)]
(1) Siroheme <=> 12,18-Didecarboxysiroheme. Reaction R12000. No gene is listed for this step.
(2) 12,18-Didecarboxysiroheme <=> Fe-coproporphyrin III (R12001). Catalysed by Fe-coproporphyrin III synthase: PYTT_1940.
(3) Fe-coproporphyrin III <=> Heme. Fe-coproporphyrin III + 2 S-Adenosyl-L-methionine <=> Heme + 2 CO2 + 2 5'-Deoxyadenosine + 2 L-Methionine (R12002, EC 1.3.98.6). Catalysed by AdoMet-dependent heme synthase: PYTT_1939.

[Further reactions]
- trans,trans-Farnesyl diphosphate <=> Presqualene diphosphate. 2 trans,trans-Farnesyl diphosphate <=> Diphosphate + Presqualene diphosphate (R00702, EC 2.5.1.21). Catalysed by farnesyl-diphosphate farnesyltransferase: PYTT_1876.
- Presqualene diphosphate <=> Squalene. Presqualene diphosphate + NADPH + H+ <=> Diphosphate + Squalene + NADP+ (R02872, EC 2.5.1.21). Catalysed by farnesyl-diphosphate farnesyltransferase: PYTT_1876.
- Geranylgeranyl diphosphate <=> Prephytoene diphosphate. 2 Geranylgeranyl diphosphate <=> Diphosphate + Prephytoene diphosphate (R02065, EC 2.5.1.32). Catalysed by 15-cis-phytoene synthase: PYTT_2048.
- Prephytoene diphosphate <=> 15-cis-Phytoene. Prephytoene diphosphate <=> Diphosphate + 15-cis-Phytoene (R04218, EC 2.5.1.32). Catalysed by 15-cis-phytoene synthase: PYTT_2048.
- 2-Phosphoglycolate <=> Glycolate. 2-Phosphoglycolate + H2O <=> Glycolate + Orthophosphate (R01334, EC 3.1.3.18). Catalysed by phosphoglycolate phosphatase: PYTT_1143, PYTT_1510, PYTT_1654.
- Glycolate + Oxygen <=> Glyoxylate + Hydrogen peroxide (R00475, EC 1.1.3.15). Catalysed by glycolate dehydrogenase FAD-linked subunit: PYTT_0364.
- Hydrogen peroxide <=> Oxygen. 2 Hydrogen peroxide <=> Oxygen + 2 H2O (R00009, EC 1.11.1.6). Catalysed by catalase: PYTT_2337.
- Glycine <=> L-Serine. 5,10-Methylenetetrahydrofolate + Glycine + H2O <=> Tetrahydrofolate + L-Serine (R00945, EC 2.1.2.1). Catalysed by glycine hydroxymethyltransferase: PYTT_0015.
- Glycine <=> Ammonia. Glycine + Tetrahydrofolate + NAD+ <=> 5,10-Methylenetetrahydrofolate + Ammonia + CO2 + NADH + H+ (R01221, EC 1.4.1.27). Catalysed by glycine cleavage system P protein (glycine dehydrogenase): PYTT_0101; dihydrolipoyl dehydrogenase: PYTT_2317; glycine cleavage system T protein (aminomethyltransferase): PYTT_0103; glycine cleavage system H protein: PYTT_0102.

The pathway described above: Biosynthesis of secondary metabolites - Akkermansia glycaniphila
KEGG pathway agl01110
Class: Pathway map
